# Cardiolipin Biosynthesis CL(10:0/17:0/i-17:0/19:0) (SMP0178518)

Organism: Homo sapiens
Category: Metabolic

## Description
Cardiolipin (CL) is an important component of the inner mitochondrial membrane where it constitutes about 20% of the total lipid composition. It is essential for the optimal function of numerous enzymes that are involved in mitochondrial energy metabolism (Wikipedia). Cardiolipin biosynthesis occurs mainly in the mitochondria, but there also exists an alternative synthesis route for CDP-diacylglycerol that takes place in the endoplasmic reticulum. This second route may supplement this pathway. All membrane-localized enzymes are coloured dark green in the image. First, dihydroxyacetone phosphate (or glycerone phosphate) from glycolysis is used by the cytosolic enzyme glycerol-3-phosphate dehydrogenase [NAD(+)] to synthesize sn-glycerol 3-phosphate. Second, the mitochondrial outer membrane enzyme glycerol-3-phosphate acyltransferase esterifies an acyl-group to the sn-1 position of sn-glycerol 3-phosphate to form 1-acyl-sn-glycerol 3-phosphate (lysophosphatidic acid or LPA). Third, the enzyme 1-acyl-sn-glycerol-3-phosphate acyltransferase converts LPA into phosphatidic acid (PA or 1,2-diacyl-sn-glycerol 3-phosphate) by esterifying an acyl-group to the sn-2 position of the glycerol backbone. PA is then transferred to the inner mitochondrial membrane to continue cardiolipin synthesis. Fourth, magnesium-dependent phosphatidate cytidylyltransferase catalyzes the conversion of PA into CDP-diacylglycerol. Fifth, CDP-diacylglycerol--glycerol-3-phosphate 3-phosphatidyltransferase synthesizes phosphatidylglycerophosphate (PGP). Sixth, phosphatidylglycerophosphatase and protein-tyrosine phosphatase dephosphorylates PGP to form phosphatidylglycerol (PG). Last, cardiolipin synthase catalyzes the synthesis of cardiolipin by transferring a phosphatidyl group from a second CDP-diacylglycerol to PG. It requires a divalent metal cation cofactor.

## References
PMID 16678169, PMID 21173190, PMID 22409430, PMID 18238778, PMID 16460752, PMID 24549054, PMID 7772607, PMID 14702039, PMID 17974005